SRR9206455.asm1 (Gibbons-Lab/2021_microbiome_course_data): Murein Biosynthesis
Organism: an organism or community that the file does not name
8 reactions and 5 genes.
The model file names no subsystems; reactions are grouped by the subsystem or pathway that their identifiers have in BiGG, VMH, KEGG or MetaCyc, so a group may be only a fragment of its pathway.

reaction | equation | compartment | EC | gene rule | PMID
Murein polymerizing transglycosylase | 2 Undecaprenyl-diphospho-N-acetylmuramoyl-(N-acetylglucosamine)-L-ala-D-glu-meso-2,6-diaminopimeloyl-D-ala-D-ala [cytosol] → 2 H+ [cytosol] + Two linked disacharide pentapeptide murein units (uncrosslinked, middle of chain) [periplasm] + 2 Undecaprenyl diphosphate [cytosol] | several | - | k141_14_214 or k141_42_21 or k141_50_203 or (k141_14_214 and k141_50_203) or (k141_42_21 and k141_50_203) | -
Murein crosslinking transpeptidase 1A:(A2pm->D-ala) (periplasm) | Two linked disacharide pentapeptide murein units (uncrosslinked, middle of chain) → D-Alanine + Two disacharide linked murein units, pentapeptide crosslinked tetrapeptide (A2pm->D-ala) (middle of chain) | periplasm | - | k141_14_214 or k141_46_58 or k141_50_204 or (k141_14_214 and k141_46_58) | -
Murein L,D-carboxypeptidase (murein5px4p) (periplasm) | H2O + Two disacharide linked murein units, pentapeptide crosslinked tetrapeptide (A2pm->D-ala) (middle of chain) → D-Alanyl-D-alanine + Two disacharide linked murein units, tripeptide crosslinked tetrapeptide (A2pm->D-ala) (middle of chain) | periplasm | 3.4.17.13 | - | -
Murein crosslinking transpeptidase 1B:(A2pm->A2pm) (periplasm) | Two linked disacharide pentapeptide murein units (uncrosslinked, middle of chain) → D-Alanyl-D-alanine + Two disacharide linked murein units, pentapeptide corsslinked tripeptide (A2pm->A2pm) (middle of chain) | periplasm | - | k141_14_214 or k141_46_58 or k141_50_204 | -
Murein L,D-carboxypeptidase (murein5px3p) (periplasm) | H2O + Two disacharide linked murein units, pentapeptide corsslinked tripeptide (A2pm->A2pm) (middle of chain) → D-Alanyl-D-alanine + Two disacharide linked murein units, tripeptide crosslinked tripeptide (A2pm->A2pm) (middle of chain) | periplasm | 3.4.17.13 | - | -
Murein polymerizing transglycosylase 2 (three linked units) | Two linked disacharide pentapeptide murein units (uncrosslinked, middle of chain) [periplasm] + Undecaprenyl-diphospho-N-acetylmuramoyl-(N-acetylglucosamine)-L-ala-D-glu-meso-2,6-diaminopimeloyl-D-ala-D-ala [cytosol] → H+ [cytosol] + Three linked disacharide pentapeptide murein units (uncrosslinked, middle of chain) [periplasm] + Undecaprenyl diphosphate [cytosol] | several | - | k141_14_214 or k141_42_21 or k141_50_203 or (k141_14_214 and k141_50_203) or (k141_42_21 and k141_50_203) | -
Murein crosslinking transpeptidase 1A:(A2pm->D-ala) (periplasm) | Three linked disacharide pentapeptide murein units (uncrosslinked, middle of chain) → 2 D-Alanine + Three disacharide linked murein units (pentapeptide crosslinked tetrapeptide (A2pm->D-ala) tetrapeptide corsslinked tetrapeptide (A2pm->D-ala)) (middle of chain) | periplasm | - | k141_14_214 or k141_46_58 or k141_50_204 or (k141_14_214 and k141_46_58) | -
Murein D,D-carboxypeptidase (murein5px4px4p) (periplasm) | H2O + Three disacharide linked murein units (pentapeptide crosslinked tetrapeptide (A2pm->D-ala) tetrapeptide corsslinked tetrapeptide (A2pm->D-ala)) (middle of chain) → D-Alanine + Three disacharide linked murein units (tetrapeptide crosslinked tetrapeptide (A2pm->D-ala) & tetrapeptide corsslinked tetrapeptide (A2pm->D-ala)) (middle of chain) | periplasm | 3.4.16.4 | - | -